1-Acyl-sn-glycero-3-phosphoethanolamine (N-C16:0) metabolism (SMP0678150)

Organism: Thermus thermophilus (strain ATCC 27634 / DSM 579 / HB8)
Category: Metabolite Pathway / Metabolic
Propagated by homology from SMP0653487

Summary:
The metabolism of 1-Acyl-sn-glycero-3-phosphoethanolamine compounds represents a tightly coordinated sequence of biosynthetic and degradative processes that connect lipid metabolism with central carbon pathways such as glycolysis. The pathway typically begins with the formation of glycerol 3-phosphate, generated through the NADPH-dependent reduction of dihydroxyacetone phosphate (DHAP) by glycerol-3-phosphate dehydrogenase, linking the lipid pathway to glycolytic intermediates. This glycerol 3-phosphate then serves as a foundational scaffold for phospholipid biosynthesis. In the first acylation step, glycerol-3-phosphate acyltransferase transfers an acyl group from a corresponding acyl-CoA (such as lauroyl-, myristoyl-, or palmitoyl-CoA) to the sn-1 position, producing a lysophosphatidic acid (LysoPA) species. A second acyl chain, typically unsaturated, is added at the sn-2 position by 1-acylglycerol-3-phosphate O-acyltransferase, forming a fully acylated phosphatidic acid (PA). This PA is then activated by CDP-diglyceride synthetase using cytidine triphosphate (CTP) to yield CDP-diacylglycerol (CDP-DG), a key intermediate in the biosynthesis of phospholipids. Through the action of phosphatidylserine synthase, L-serine is incorporated to form phosphatidylserine (PS), which is subsequently decarboxylated by phosphatidylserine decarboxylase to produce phosphatidylethanolamine (PE). This PE can then undergo N-acylation of its ethanolamine headgroup, catalyzed by phospholipase A1, which transfers an additional acyl group (often saturated) from an acyl-CoA to form 1-Acyl-sn-glycero-3-phosphoethanolamine (N-acyl-PE). At this point, the N-acyl-PE molecule may function as a membrane-associated signaling or structural lipid. However, it can also be routed back into central metabolism. Glycerophosphoryl diester phosphodiesterase hydrolyzes the compound to yield 1-acyl-sn-glycerol 3-phosphate, ethanolamine, and a proton. The liberated ethanolamine is further catabolized by ethanolamine ammonia-lyase, which converts it into acetaldehyde and ammonia. Acetaldehyde is then oxidized by acetaldehyde dehydrogenase in the presence of NAD⁺ and Coenzyme A to form acetyl-CoA, a core metabolic intermediate that feeds directly into the TCA cycle or glycolysis via the acetyl-CoA.